AGORA2 Enterococcus faecium H17243: Fatty acid synthesis
Organism: Enterococcus faecium H17243
101 reactions and 6 genes.

- 2-methylpropionyl-ACP,isobutyryl-ACP + H+ + Malonyl-[acyl-carrier protein] -> 4-methyl-3-oxo-pentanoyl-ACP + acyl carrier protein + CO2 in the cytosol. 2-methylpropionyl-ACPmalonyl-[acyl-carrier-protein] C-acyltransferase (decarboxylating) (EC 2.3.1.41), encoded by SI7_RS12765 and SI7_RS12785.
- 4-methyl-3-oxo-pentanoyl-ACP + H+ + NADPH <-> 4-methyl-3-hydroxy-pentanoyl-ACP + NADP+ in the cytosol. 4-methyl-3-oxo-pentanoyl-ACPNADP+ oxidoreductase (EC 1.1.1.100), encoded by SI7_RS12780 or SI7_RS04025.
- 3-methylbutanoyl-ACP,isovaleryl-ACP + H+ + Malonyl-[acyl-carrier protein] -> 5-methyl-3-oxo-hexanoyl-ACP + acyl carrier protein + CO2 in the cytosol. 3-methylbutanoyl-ACPmalonyl-[acyl-carrier-protein] C-acyltransferase (decarboxylating) (EC 2.3.1.41), encoded by SI7_RS12785 and SI7_RS12765.
- 5-methyl-3-oxo-hexanoyl-ACP + H+ + NADPH <-> 5-methyl-3-hydroxy-hexanoyl-ACP + NADP+ in the cytosol. 5-methyl-3-oxo-hexanoyl-ACPNADP+ oxidoreductase (EC 1.1.1.100), encoded by SI7_RS12780 or SI7_RS04025.
- 5-methyl-3-hydroxy-hexanoyl-ACP -> 5-methyl-trans-hex-2-enoyl-ACP + H2O in the cytosol. 5-methyl-3-hydroxy-hexanoyl-ACP hydro-lyase (EC 4.2.1.59), no gene assigned.
- 5-methyl-trans-hex-2-enoyl-ACP + H+ + NADH -> 5-methyl-hexanoyl-ACP + NAD+ in the cytosol. 5-methyl-trans-hex-2-enoyl-ACPNAD+ oxidoreductase (A-specific) (EC 1.3.1.9), encoded by SI7_RS16080.
- 5-methyl-hexanoyl-ACP + H+ + Malonyl-[acyl-carrier protein] -> 7-methyl-3-oxo-octanoyl-ACP + acyl carrier protein + CO2 in the cytosol. 5-methyl-hexanoyl-ACPmalonyl-[acyl-carrier-protein] C-acyltransferase (decarboxylating) (EC 2.3.1.41), encoded by SI7_RS12785 and SI7_RS12765.
- 7-methyl-3-oxo-octanoyl-ACP + H+ + NADPH <-> 7-methyl-3-hydroxy-octanoyl-ACP + NADP+ in the cytosol. 7-methyl-3-oxo-octanoyl-ACPNADP+ oxidoreductase (EC 1.1.1.100), encoded by SI7_RS04025 or SI7_RS12780.
- 7-methyl-3-hydroxy-octanoyl-ACP -> 7-methyl-trans-oct-2-enoyl-ACP + H2O in the cytosol. 7-methyl-3-hydroxy-octanoyl-ACP hydro-lyase (EC 4.2.1.59), no gene assigned.
- 7-methyl-trans-oct-2-enoyl-ACP + H+ + NADH -> 7-methyl-octanoyl-ACP + NAD+ in the cytosol. 7-methyl-trans-oct-2-enoyl-ACPNAD+ oxidoreductase (A-specific) (EC 1.3.1.9), encoded by SI7_RS16080.
- 7-methyl-octanoyl-ACP + H+ + Malonyl-[acyl-carrier protein] -> 9-methyl-3-oxo-decanoyl-ACP + acyl carrier protein + CO2 in the cytosol. 7-methyl-octanoyl-ACPmalonyl-[acyl-carrier-protein] C-acyltransferase (decarboxylating) (EC 2.3.1.41), encoded by SI7_RS12785 and SI7_RS12765.
- 9-methyl-3-oxo-decanoyl-ACP + H+ + NADPH <-> 9-methyl-3-hydroxy-decanoyl-ACP + NADP+ in the cytosol. 9-methyl-3-oxo-decanoyl-ACPNADP+ oxidoreductase (EC 1.1.1.100), encoded by SI7_RS12780 or SI7_RS04025.
- 9-methyl-3-hydroxy-decanoyl-ACP -> 9-methyl-trans-dec-2-enoyl-ACP + H2O in the cytosol. 9-methyl-3-hydroxy-decanoyl-ACP hydro-lyase (EC 4.2.1.59), no gene assigned.
- 9-methyl-trans-dec-2-enoyl-ACP + H+ + NADH -> 9-methyl-decanoyl-ACP + NAD+ in the cytosol. 9-methyl-trans-dec-2-enoyl-ACPNAD+ oxidoreductase (A-specific) (EC 1.3.1.9), encoded by SI7_RS16080.
- 9-methyl-decanoyl-ACP + H+ + Malonyl-[acyl-carrier protein] -> 11-methyl-3-oxo-dodecanoyl-ACP + acyl carrier protein + CO2 in the cytosol. 9-methyl-decanoyl-ACPmalonyl-[acyl-carrier-protein] C-acyltransferase (decarboxylating) (EC 2.3.1.41), encoded by SI7_RS12765 and SI7_RS12785.
- 11-methyl-3-oxo-dodecanoyl-ACP + H+ + NADPH <-> 11-methyl-3-hydroxy-dodecanoyl-ACP + NADP+ in the cytosol. 11-methyl-3-oxo-dodecanoyl-ACPNADP+ oxidoreductase (EC 1.1.1.100), encoded by SI7_RS04025 or SI7_RS12780.
- 11-methyl-3-hydroxy-dodecanoyl-ACP -> 11-methyl-trans-dodec-2-enoyl-ACP + H2O in the cytosol. 11-methyl-3-hydroxy-dodecanoyl-ACP hydro-lyase (EC 4.2.1.59), no gene assigned.
- 11-methyl-trans-dodec-2-enoyl-ACP + H+ + NADH -> 11-methyl-dodecanoyl-ACP + NAD+ in the cytosol. 11-methyl-trans-dodec-2-enoyl-ACPNAD+ oxidoreductase (A-specific) (EC 1.3.1.9), encoded by SI7_RS16080.
- 11-methyl-dodecanoyl-ACP + H+ + Malonyl-[acyl-carrier protein] -> 13-methyl-3-oxo-tetra-decanoyl-ACP + acyl carrier protein + CO2 in the cytosol. 11-methyl-dodecanoyl-ACPmalonyl-[acyl-carrier-protein] C-acyltransferase (decarboxylating) (EC 2.3.1.41), encoded by SI7_RS12765 and SI7_RS12785.
- 13-methyl-3-oxo-tetra-decanoyl-ACP + H+ + NADPH <-> 13-methyl-3-hydroxy-tetra-decanoyl-ACP + NADP+ in the cytosol. 13-methyl-3-oxo-tetra-decanoyl-ACPNADP+ oxidoreductase (EC 1.1.1.100), encoded by SI7_RS12780 or SI7_RS04025.
- 13-methyl-3-hydroxy-tetra-decanoyl-ACP -> 13-methyl-trans-tetra-dec-2-enoyl-ACP + H2O in the cytosol. 13-methyl-3-hydroxy-tetra-decanoyl-ACP hydro-lyase (EC 4.2.1.59), no gene assigned.
- 13-methyl-trans-tetra-dec-2-enoyl-ACP + H+ + NADH -> 13-methyl-tetra-decanoyl-ACP + NAD+ in the cytosol. 13-methyl-trans-tetra-dec-2-enoyl-ACPNAD+ oxidoreductase (A-specific) (EC 1.3.1.9), encoded by SI7_RS16080.
- 13-methyl-tetra-decanoyl-ACP + H+ + Malonyl-[acyl-carrier protein] -> 15-methyl-3-oxo-hexa-decanoyl-ACP + acyl carrier protein + CO2 in the cytosol. 13-methyl-tetra-decanoyl-ACPmalonyl-[acyl-carrier-protein] C-acyltransferase (decarboxylating) (EC 2.3.1.41), encoded by SI7_RS12785 and SI7_RS12765.
- 15-methyl-3-oxo-hexa-decanoyl-ACP + H+ + NADPH <-> 15-methyl-3-hydroxy-hexa-decanoyl-ACP + NADP+ in the cytosol. 15-methyl-3-oxo-hexa-decanoyl-ACPNADP+ oxidoreductase (EC 1.1.1.100), encoded by SI7_RS12780 or SI7_RS04025.
- 15-methyl-3-hydroxy-hexa-decanoyl-ACP -> 15-methyl-trans-hexa-dec-2-enoyl-ACP + H2O in the cytosol. 15-methyl-3-hydroxy-hexa-decanoyl-ACP hydro-lyase (EC 4.2.1.59), no gene assigned.
- 15-methyl-trans-hexa-dec-2-enoyl-ACP + H+ + NADH -> 15-methyl-hexa-decanoyl-ACP + NAD+ in the cytosol. 15-methyl-trans-hexa-dec-2-enoyl-ACPNAD+ oxidoreductase (A-specific) (EC 1.3.1.9), encoded by SI7_RS16080.
- 2-methylbutanoyl-ACP,2-methylbutyryl-ACP + H+ + Malonyl-[acyl-carrier protein] -> 4-methyl-3-oxo-hexanoyl-ACP + acyl carrier protein + CO2 in the cytosol. 4-methyl-3-oxo-hexanoyl-ACPmalonyl-[acyl-carrier-protein] C-acyltransferase (decarboxylating) (EC 2.3.1.41), encoded by SI7_RS12765 and SI7_RS12785.
- 4-methyl-3-oxo-hexanoyl-ACP + H+ + NADPH <-> 4-methyl-3-hydroxy-hexanoyl-ACP + NADP+ in the cytosol. 4-methyl-3-oxo-hexanoyl-ACPNADP+ oxidoreductase (EC 1.1.1.100), encoded by SI7_RS12780 or SI7_RS04025.
- 4-methyl-3-hydroxy-hexanoyl-ACP -> 4-methyl-trans-hex-2-enoyl-ACP + H2O in the cytosol. 4-methyl-3-hydroxy-hexanoyl-ACP hydro-lyase (EC 4.2.1.59), no gene assigned.
- 4-methyl-trans-hex-2-enoyl-ACP + H+ + NADH -> 4-methyl-hexanoyl-ACP + NAD+ in the cytosol. 4-methyl-trans-hex-2-enoyl-ACPNAD+ oxidoreductase (A-specific) (EC 1.3.1.9), encoded by SI7_RS16080.
- 4-methyl-hexanoyl-ACP + H+ + Malonyl-[acyl-carrier protein] -> 6-methyl-3-oxo-octanoyl-ACP + acyl carrier protein + CO2 in the cytosol. 4-methyl-hexanoyl-ACPmalonyl-[acyl-carrier-protein] C-acyltransferase (decarboxylating) (EC 2.3.1.41), encoded by SI7_RS12785 and SI7_RS12765.
- 6-methyl-3-oxo-octanoyl-ACP + H+ + NADPH <-> 6-methyl-3-hydroxy-octanoyl-ACP + NADP+ in the cytosol. 6-methyl-3-oxo-octanoyl-ACPNADP+ oxidoreductase (EC 1.1.1.100), encoded by SI7_RS04025 or SI7_RS12780.
- 6-methyl-3-hydroxy-octanoyl-ACP -> 6-methyl-trans-oct-2-enoyl-ACP + H2O in the cytosol. 6-methyl-3-hydroxy-octanoyl-ACP hydro-lyase (EC 4.2.1.59), no gene assigned.
- 6-methyl-trans-oct-2-enoyl-ACP + H+ + NADH -> 6-methyl-octanoyl-ACP + NAD+ in the cytosol. 6-methyl-trans-oct-2-enoyl-ACPNAD+ oxidoreductase (A-specific) (EC 1.3.1.9), encoded by SI7_RS16080.
- 6-methyl-octanoyl-ACP + H+ + Malonyl-[acyl-carrier protein] -> 8-methyl-3-oxo-decanoyl-ACP + acyl carrier protein + CO2 in the cytosol. 6-methyl-octanoyl-ACPmalonyl-[acyl-carrier-protein] C-acyltransferase (decarboxylating) (EC 2.3.1.41), encoded by SI7_RS12785 and SI7_RS12765.
- 8-methyl-3-oxo-decanoyl-ACP + H+ + NADPH <-> 8-methyl-3-hydroxy-decanoyl-ACP + NADP+ in the cytosol. 8-methyl-3-oxo-decanoyl-ACPNADP+ oxidoreductase (EC 1.1.1.100), encoded by SI7_RS04025 or SI7_RS12780.
- 8-methyl-3-hydroxy-decanoyl-ACP -> 8-methyl-trans-dec-2-enoyl-ACP + H2O in the cytosol. 8-methyl-3-hydroxy-decanoyl-ACP hydro-lyase (EC 4.2.1.59), no gene assigned.
- 8-methyl-trans-dec-2-enoyl-ACP + H+ + NADH -> 8-methyl-decanoyl-ACP + NAD+ in the cytosol. 8-methyl-trans-dec-2-enoyl-ACPNAD+ oxidoreductase (A-specific) (EC 1.3.1.9), encoded by SI7_RS16080.
- 8-methyl-decanoyl-ACP + H+ + Malonyl-[acyl-carrier protein] -> 10-methyl-3-oxo-dodecanoyl-ACP + acyl carrier protein + CO2 in the cytosol. 8-methyl-decanoyl-ACPmalonyl-[acyl-carrier-protein] C-acyltransferase (decarboxylating) (EC 2.3.1.41), encoded by SI7_RS12785 and SI7_RS12765.
- 10-methyl-3-oxo-dodecanoyl-ACP + H+ + NADPH <-> 10-methyl-3-hydroxy-dodecanoyl-ACP + NADP+ in the cytosol. 10-methyl-3-oxo-dodecanoyl-ACPNADP+ oxidoreductase (EC 1.1.1.100), encoded by SI7_RS12780 or SI7_RS04025.
- 10-methyl-3-hydroxy-dodecanoyl-ACP -> 10-methyl-trans-dodec-2-enoyl-ACP + H2O in the cytosol. 10-methyl-3-hydroxy-dodecanoyl-ACP hydro-lyase (EC 4.2.1.59), no gene assigned.
- 10-methyl-trans-dodec-2-enoyl-ACP + H+ + NADH -> 10-methyl-dodecanoyl-ACP + NAD+ in the cytosol. 10-methyl-trans-dodec-2-enoyl-ACPNAD+ oxidoreductase (A-specific) (EC 1.3.1.9), encoded by SI7_RS16080.
- 10-methyl-dodecanoyl-ACP + H+ + Malonyl-[acyl-carrier protein] -> 12-methyl-3-oxo-tetra-decanoyl-ACP + acyl carrier protein + CO2 in the cytosol. 10-methyl-dodecanoyl-ACPmalonyl-[acyl-carrier-protein] C-acyltransferase (decarboxylating) (EC 2.3.1.41), encoded by SI7_RS12785 and SI7_RS12765.
- 12-methyl-3-oxo-tetra-decanoyl-ACP + H+ + NADPH <-> 12-methyl-3-hydroxy-tetra-decanoyl-ACP + NADP+ in the cytosol. 12-methyl-3-oxo-tetra-decanoyl-ACPNADP+ oxidoreductase (EC 1.1.1.100), encoded by SI7_RS12780 or SI7_RS04025.
- 12-methyl-3-hydroxy-tetra-decanoyl-ACP -> 12-methyl-trans-tetra-dec-2-enoyl-ACP + H2O in the cytosol. 12-methyl-3-hydroxy-tetra-decanoyl-ACP hydro-lyase (EC 4.2.1.59), no gene assigned.
- 12-methyl-trans-tetra-dec-2-enoyl-ACP + H+ + NADH -> 12-methyl-tetra-decanoyl-ACP + NAD+ in the cytosol. 12-methyl-trans-tetra-dec-2-enoyl-ACPNAD+ oxidoreductase (A-specific) (EC 1.3.1.9), encoded by SI7_RS16080.
- 12-methyl-tetra-decanoyl-ACP + H+ + Malonyl-[acyl-carrier protein] -> 14-methyl-3-oxo-hexa-decanoyl-ACP + acyl carrier protein + CO2 in the cytosol. 12-methyl-tetra-decanoyl-ACPmalonyl-[acyl-carrier-protein] C-acyltransferase (decarboxylating) (EC 2.3.1.41), encoded by SI7_RS12765 and SI7_RS12785.
- 14-methyl-3-oxo-hexa-decanoyl-ACP + H+ + NADPH <-> 14-methyl-3-hydroxy-hexa-decanoyl-ACP + NADP+ in the cytosol. 14-methyl-3-oxo-hexa-decanoyl-ACPNADP+ oxidoreductase (EC 1.1.1.100), encoded by SI7_RS04025 or SI7_RS12780.
- 14-methyl-3-hydroxy-hexa-decanoyl-ACP -> 14-methyl-trans-hexa-dec-2-enoyl-ACP + H2O in the cytosol. 14-methyl-3-hydroxy-hexa-decanoyl-ACP hydro-lyase (EC 4.2.1.59), no gene assigned.
- 14-methyl-trans-hexa-dec-2-enoyl-ACP + H+ + NADH -> 14-methyl-hexa-decanoyl-ACP + NAD+ in the cytosol. 14-methyl-trans-hexa-dec-2-enoyl-ACPNAD+ oxidoreductase (A-specific) (EC 1.3.1.9), encoded by SI7_RS16080.
- H+ + NADH + trans-Dec-2-enoyl-[acyl-carrier protein] -> Decanoyl-ACP (n-C10:0ACP) + NAD+ in the cytosol. enoyl-[acyl-carrier-protein] reductase (NADH) (n-C10:0) (EC 1.3.1.9), encoded by SI7_RS16080.
- Decanoyl-ACP (n-C10:0ACP) + H+ + Malonyl-[acyl-carrier protein] -> 3-Oxododecanoyl-[acyl-carrier protein] + acyl carrier protein + CO2 in the cytosol. 3-oxoacyl-[acyl-carrier-protein] synthase (n-C12:0) (EC 2.3.1.41), encoded by SI7_RS12785 and SI7_RS12765.
- 3-Oxododecanoyl-[acyl-carrier protein] + H+ + NADPH <-> (R)-3-Hydroxydodecanoyl-[acyl-carrier protein] + NADP+ in the cytosol. 3-oxoacyl-[acyl-carrier-protein] reductase (n-C12:0) (EC 1.1.1.100), encoded by SI7_RS04025 or SI7_RS12780.
- 10-methyl-trans-undec-2-enoyl-ACP + H+ + NADH -> 10-methyl-undecanoyl-ACP + NAD+ in the cytosol. 10-methyl-trans-undec-2-enoyl-ACPNAD+ oxidoreductase (A-specific) (EC 1.3.1.9), encoded by SI7_RS16080.
- 10-methyl-undecanoyl-ACP + H+ + Malonyl-[acyl-carrier protein] -> 12-methyl-3-oxo-tridecanoyl-ACP + acyl carrier protein + CO2 in the cytosol. 10-methyl-undecanoyl-ACPmalonyl-[acyl-carrier-protein] C-acyltransferase (decarboxylating) (EC 2.3.1.41), encoded by SI7_RS12785 and SI7_RS12765.
- 12-methyl-3-oxo-tridecanoyl-ACP + H+ + NADPH <-> 12-methyl-3-hydroxy-tridecanoyl-ACP + NADP+ in the cytosol. 12-methyl-3-oxo-tridecanoyl-ACPNADP+ oxidoreductase (EC 1.1.1.100), encoded by SI7_RS04025 or SI7_RS12780.
- H+ + NADH + trans-Dodec-2-enoyl-[acyl-carrier protein] -> Dodecanoyl-ACP (n-C12:0ACP) + NAD+ in the cytosol. enoyl-[acyl-carrier-protein] reductase (NADH) (n-C12:0) (EC 1.3.1.9), encoded by SI7_RS16080.
- Dodecanoyl-ACP (n-C12:0ACP) + H+ + Malonyl-[acyl-carrier protein] -> 3-Oxotetradecanoyl-[acyl-carrier protein] + acyl carrier protein + CO2 in the cytosol. 3-oxoacyl-[acyl-carrier-protein] synthase (n-C14:0) (EC 2.3.1.41), encoded by SI7_RS12765 and SI7_RS12785.
- 3-Oxotetradecanoyl-[acyl-carrier protein] + H+ + NADPH <-> (R)-3-Hydroxytetradecanoyl-[acyl-carrier protein] + NADP+ in the cytosol. 3-oxoacyl-[acyl-carrier-protein] reductase (n-C14:0) (EC 1.1.1.100), encoded by SI7_RS12780 or SI7_RS04025.
- 12-methyl-trans-tridec-2-enoyl-ACP + H+ + NADH -> 12-methyl-tridecanoyl-ACP + NAD+ in the cytosol. 12-methyl-trans-tridec-2-enoyl-ACPNAD+ oxidoreductase (A-specific) (EC 1.3.1.9), encoded by SI7_RS16080.
- 12-methyl-tridecanoyl-ACP + H+ + Malonyl-[acyl-carrier protein] -> 14-methyl-3-oxo-pentadecanoyl-ACP + acyl carrier protein + CO2 in the cytosol. 12-methyl-tridecanoyl-ACPmalonyl-[acyl-carrier-protein] C-acyltransferase (decarboxylating) (EC 2.3.1.41), encoded by SI7_RS12765 and SI7_RS12785.
- 14-methyl-3-oxo-pentadecanoyl-ACP + H+ + NADPH <-> 14-methyl-3-hydroxy-pentadecanoyl-ACP + NADP+ in the cytosol. 14-methyl-3-oxo-pentadecanoyl-ACPNADP+ oxidoreductase (EC 1.1.1.100), encoded by SI7_RS12780 or SI7_RS04025.
- H+ + NADH + trans-Tetradec-2-enoyl-[acyl-carrier protein] -> Myristoyl-ACP (n-C14:0ACP) + NAD+ in the cytosol. enoyl-[acyl-carrier-protein] reductase (NADH) (n-C14:0) (EC 1.3.1.9), encoded by SI7_RS16080.
- H+ + Malonyl-[acyl-carrier protein] + Myristoyl-ACP (n-C14:0ACP) -> 3-Oxohexadecanoyl-[acyl-carrier protein] + acyl carrier protein + CO2 in the cytosol. 3-oxoacyl-[acyl-carrier-protein] synthase (n-C16:0) (EC 2.3.1.41), encoded by SI7_RS12785 and SI7_RS12765.
- 3-Oxohexadecanoyl-[acyl-carrier protein] + H+ + NADPH <-> R-3-hydroxypalmitoyl-[acyl-carrier protein] + NADP+ in the cytosol. 3-oxoacyl-[acyl-carrier-protein] reductase (n-C16:0) (EC 1.1.1.100), encoded by SI7_RS12780 or SI7_RS04025.
- 14-methyl-trans-pentadec-2-enoyl-ACP + H+ + NADH -> 14-methyl-pentadecanoyl-ACP + NAD+ in the cytosol. 14-methyl-trans-pentadec-2-enoyl-ACPNAD+ oxidoreductase (A-specific) (EC 1.3.1.9), encoded by SI7_RS16080.
- H+ + NADH + trans-Hexadec-2-enoyl-[acyl-carrier protein] -> NAD+ + Palmitoyl-ACP (n-C16:0ACP) in the cytosol. enoyl-[acyl-carrier-protein] reductase (NADH) (n-C16:0) (EC 1.3.1.9), encoded by SI7_RS16080.
- H+ + Malonyl-[acyl-carrier protein] + Palmitoyl-ACP (n-C16:0ACP) -> 3-Oxooctadecanoyl-[acyl-carrier protein] + acyl carrier protein + CO2 in the cytosol. 3-oxoacyl-[acyl-carrier-protein] synthase (n-C18:0) (EC 2.3.1.41), encoded by SI7_RS12785 and SI7_RS12765.
- 3-Oxooctadecanoyl-[acyl-carrier protein] + H+ + NADPH <-> (R)-3-Hydroxyoctadecanoyl-[acyl-carrier protein] + NADP+ in the cytosol. 3-oxoacyl-[acyl-carrier-protein] reductase (n-C18:0) (EC 1.1.1.100), encoded by SI7_RS04025 or SI7_RS12780.
- H+ + NADH + trans-octadec-2-enoyl-[acyl-carrier protein] -> NAD+ + Octadecanoyl-ACP (n-C18:0ACP) in the cytosol. enoyl-[acyl-carrier-protein] reductase (NADH) (n-C18:0) (EC 1.3.1.9), encoded by SI7_RS16080.
- But-2-enoyl-[acyl-carrier protein] + H+ + NADH -> Butyryl-ACP (n-C4:0ACP) + NAD+ in the cytosol. enoyl-[acyl-carrier-protein] reductase (NADH) (n-C4:0) (EC 1.3.1.9), encoded by SI7_RS16080.
- Butyryl-ACP (n-C4:0ACP) + H+ + Malonyl-[acyl-carrier protein] -> 3-Oxohexanoyl-[acyl-carrier protein] + acyl carrier protein + CO2 in the cytosol. 3-oxoacyl-[acyl-carrier-protein] synthase (n-C6:0) (EC 2.3.1.41), encoded by SI7_RS12785 and SI7_RS12765.
- 3-Oxohexanoyl-[acyl-carrier protein] + H+ + NADPH <-> (R)-3-Hydroxyhexanoyl-[acyl-carrier protein] + NADP+ in the cytosol. 3-oxoacyl-[acyl-carrier-protein] reductase (n-C6:0) (EC 1.1.1.100), encoded by SI7_RS04025 or SI7_RS12780.
- 4-methyl-trans-pent-2-enoyl-ACP + H+ + NADH -> 4-methyl-pentanoyl-ACP + NAD+ in the cytosol. 4-methyl-trans-pent-2-enoyl-ACPNAD+ oxidoreductase (A-specific) (EC 1.3.1.9), encoded by SI7_RS16080.
- 4-methyl-pentanoyl-ACP + H+ + Malonyl-[acyl-carrier protein] -> 6-methyl-3-oxo-heptanoyl-ACP + acyl carrier protein + CO2 in the cytosol. 4-methyl-pentanoyl-ACPmalonyl-[acyl-carrier-protein] C-acyltransferase (decarboxylating) (EC 2.3.1.41), encoded by SI7_RS12785 and SI7_RS12765.
- 6-methyl-3-oxo-heptanoyl-ACP + H+ + NADPH <-> 6-methyl-3-hydroxy-heptanoyl-ACP + NADP+ in the cytosol. 6-methyl-3-oxo-heptanoyl-ACPNADP+ oxidoreductase (EC 1.1.1.100), encoded by SI7_RS12780 or SI7_RS04025.
- H+ + NADH + trans-Hex-2-enoyl-[acyl-carrier protein] -> Hexanoyl-ACP (n-C6:0ACP) + NAD+ in the cytosol. enoyl-[acyl-carrier-protein] reductase (NADH) (n-C6:0) (EC 1.3.1.9), encoded by SI7_RS16080.
- H+ + Hexanoyl-ACP (n-C6:0ACP) + Malonyl-[acyl-carrier protein] -> 3-Oxooctanoyl-[acyl-carrier protein] + acyl carrier protein + CO2 in the cytosol. 3-oxoacyl-[acyl-carrier-protein] synthase (n-C8:0) (EC 2.3.1.41), encoded by SI7_RS12765 and SI7_RS12785.
- 3-Oxooctanoyl-[acyl-carrier protein] + H+ + NADPH <-> (R)-3-Hydroxyoctanoyl-[acyl-carrier protein] + NADP+ in the cytosol. 3-oxoacyl-[acyl-carrier-protein] reductase (n-C8:0) (EC 1.1.1.100), encoded by SI7_RS12780 or SI7_RS04025.
- 6-methyl-trans-hept-2-enoyl-ACP + H+ + NADH -> 6-methyl-heptanoyl-ACP + NAD+ in the cytosol. 6-methyl-trans-hept-2-enoyl-ACPNAD+ oxidoreductase (A-specific) (EC 1.3.1.9), encoded by SI7_RS16080.
- 6-methyl-heptanoyl-ACP + H+ + Malonyl-[acyl-carrier protein] -> 8-methyl-3-oxo-nonanoyl-ACP + acyl carrier protein + CO2 in the cytosol. 6-methyl-heptanoyl-ACPmalonyl-[acyl-carrier-protein] C-acyltransferase (decarboxylating) (EC 2.3.1.41), encoded by SI7_RS12765 and SI7_RS12785.
- 8-methyl-3-oxo-nonanoyl-ACP + H+ + NADPH <-> 8-methyl-3-hydroxy-nonanoyl-ACP + NADP+ in the cytosol. 8-methyl-3-oxo-nonanoyl-ACPNADP+ oxidoreductase (EC 1.1.1.100), encoded by SI7_RS12780 or SI7_RS04025.
- H+ + NADH + trans-Oct-2-enoyl-[acyl-carrier protein] -> NAD+ + Octanoyl-ACP (n-C8:0ACP) in the cytosol. enoyl-[acyl-carrier-protein] reductase (NADH) (n-C8:0) (EC 1.3.1.9), encoded by SI7_RS16080.
- H+ + Malonyl-[acyl-carrier protein] + Octanoyl-ACP (n-C8:0ACP) -> 3-Oxodecanoyl-[acyl-carrier protein] + acyl carrier protein + CO2 in the cytosol. 3-oxoacyl-[acyl-carrier-protein] synthase (n-C10:0) (EC 2.3.1.41), encoded by SI7_RS12765 and SI7_RS12785.
- 3-Oxodecanoyl-[acyl-carrier protein] + H+ + NADPH <-> (R)-3-Hydroxydecanoyl-[acyl-carrier protein] + NADP+ in the cytosol. 3-oxoacyl-[acyl-carrier-protein] reductase (n-C10:0) (EC 1.1.1.100), encoded by SI7_RS04025 or SI7_RS12780.
- 8-methyl-trans-non-2-enoyl-ACP + H+ + NADH -> 8-methyl-nonanoyl-ACP + NAD+ in the cytosol. 8-methyl-trans-non-2-enoyl-ACPNAD+ oxidoreductase (A-specific) (EC 1.3.1.9), encoded by SI7_RS16080.
- 8-methyl-nonanoyl-ACP + H+ + Malonyl-[acyl-carrier protein] -> 10-methyl-3-oxo-undecanoyl-ACP + acyl carrier protein + CO2 in the cytosol. 8-methyl-nonanoyl-ACPmalonyl-[acyl-carrier-protein] C-acyltransferase (decarboxylating) (EC 2.3.1.41), encoded by SI7_RS12785 and SI7_RS12765.
- 10-methyl-3-oxo-undecanoyl-ACP + H+ + NADPH <-> 10-methyl-3-hydroxy-undecanoyl-ACP + NADP+ in the cytosol. 10-methyl-3-oxo-undecanoyl-ACPNADP+ oxidoreductase (EC 1.1.1.100), encoded by SI7_RS12780 or SI7_RS04025.
- ATP + CoA + tetradecanoate (n-C14:0) -> AMP + Diphosphate + Tetradecanoyl-CoA (n-C14:0CoA) in the cytosol. Fatty-Acid- Coenzyme A Ligase (Tetradecanoate) (EC 6.2.1.3), encoded by SI7_RS09670.
- ATP + CoA + Hexadecanoate (n-C16:0) -> AMP + Palmitoyl-CoA (n-C16:0CoA) + Diphosphate in the cytosol. C160 Fatty Acid Activation (EC 6.2.1.3), encoded by SI7_RS09670.
- ATP + CoA + Hexadecenoate (n-C16:1) <-> AMP + Hexadecenoyl-CoA (n-C16:1CoA) + Diphosphate in the cytosol. Fatty-Acid- Coenzyme A Ligase (Hexadecenoate), encoded by SI7_RS09670.
- ATP + CoA + octadecanoate (n-C18:0) -> AMP + Diphosphate + Stearoyl-CoA (n-C18:0CoA) in the cytosol. C180 Fatty Acid Activation (EC 6.2.1.3), encoded by SI7_RS09670.
- ATP + CoA + octadecenoate (n-C18:1) -> AMP + Octadecenoyl-CoA (n-C18:1CoA) + Diphosphate in the cytosol. C181 Fatty Acid Activation (EC 6.2.1.3), encoded by SI7_RS09670.
- ATP + CoA + Fatty acid (Anteiso-C15:0) <-> fa4coa,Anteiso-C15:0 CoA Anteisopentadecanoyl-CoA + AMP + Diphosphate in the cytosol. fatty-acid--CoA ligase (ANTEISO15) (EC 6.2.1.3), encoded by SI7_RS09670.
- ATP + CoA + Fatty acid (Anteiso-C17:0) <-> fa12coa,Anteiso-C17:0 CoA Anteisoheptadecanoyl-CoA + AMP + Diphosphate in the cytosol. fatty-acid--CoA ligase (ANTEISO17) (EC 6.2.1.3), encoded by SI7_RS09670.
- ATP + CoA + Fatty acid (Iso-C14:0) <-> AMP + fa1coa,Iso-C14:0 CoA Isotetradecanoyl-CoA + Diphosphate in the cytosol. fatty-acid--CoA ligase (ISO14) (EC 6.2.1.3), encoded by SI7_RS09670.
- ATP + CoA + Fatty acid (Iso-C15:0) <-> AMP + fa3coa,Iso-C15:0 CoA Isopentadecanoyl-CoA + Diphosphate in the cytosol. fatty-acid--CoA ligase (ISO15) (EC 6.2.1.3), encoded by SI7_RS09670.
- ATP + CoA + Fatty acid (iso-C16:0) <-> AMP + fa6coa,Iso-C16:0 CoA Isohexadecanoyl-CoA + Diphosphate in the cytosol. fatty-acid--CoA ligase (ISO16) (EC 6.2.1.3), encoded by SI7_RS09670.
- ATP + CoA + Fatty acid (Iso-C17:0) <-> AMP + fa11coa, Iso-C17:0 CoA Isoheptadecanoyl-CoA + Diphosphate in the cytosol. fatty-acid--CoA ligase (ISO17) (EC 6.2.1.3), encoded by SI7_RS09670.
- Acetyl-ACP + H+ + Malonyl-[acyl-carrier protein] -> acyl carrier protein + Acetoacetyl-ACP + CO2 in the cytosol. beta-ketoacyl-ACP synthase (EC 2.3.1.41), encoded by SI7_RS12765 and SI7_RS12785.
- Acetoacetyl-ACP + H+ + NADPH <-> (3R)-3-Hydroxyacyl-[acyl-carrier protein] + NADP+ in the cytosol. 3-oxoacyl-[acyl-carrier-protein] reductase (n-C4:0) (EC 1.1.1.100), encoded by SI7_RS04025 or SI7_RS12780.